# Exopolysaccharide biosynthesis - Methylomonas sp. EFPC1
KEGG pathway meep00543
Organism: Methylomonas sp. EFPC1 (Prokaryotes > Bacteria > other Gammaproteobacteria > Methylomonas)
Projected from a reference pathway through KEGG orthologs, so not all of it need apply to this organism.
Only part of this genome's gene assignments is listed here.
Class: Metabolism > Glycan biosynthesis and metabolism

## Genes
* JWZ98_12785: serine acetyltransferase [K00640; EC 2.3.1.30]
* pgaC (JWZ98_13200): poly-beta-1,6-N-acetyl-D-glucosamine synthase [K11936; EC 2.4.1.-]
* JWZ98_01750: exopolysaccharide biosynthesis glycosyltransferase PssG [K25909]
